Glyoxylate and dicarboxylate metabolism in Escherichia coli STEC H 1 8
Subsystem of AGORA2 Escherichia coli STEC H 1 8, a genome-scale metabolic model of Escherichia coli STEC H 1 8, version 2.01. It holds 17 reactions and 26 genes.

- Formate + NAD+ => CO2 + NADH in the cytosol. Formate Dehydrogenase (EC 1.2.1.2), encoded by ECSTECH18_RS05900 or (ECSTECH18_RS05890 or ECSTECH18_RS05885) or ECSTECH18_RS05895 or ECSTECH18_RS06030 or (ECSTECH18_RS22095 or ECSTECH18_RS22090) or ECSTECH18_RS22105 or ECSTECH18_RS22100 or ECSTECH18_RS22080.
- glycolaldehyde + H2O + NAD+ <=> glycolate + 2 H+ + NADH in the cytosol. Glycolaldehyde dehydrogenase (EC 1.2.1.21), encoded by ECSTECH18_RS05560.
- glycolate + O2 => glyoxylate + Hydrogen peroxide in the cytosol. Glycolate oxidase (EC 1.1.3.15), encoded by unknown gene and ECSTECH18_RS14170.
- 2 glyoxylate + H+ => 2-Hydroxy-3-oxopropanoate + CO2 in the cytosol. glyoxalate carboligase (EC 4.1.1.47), encoded by ECSTECH18_RS24905.
- 3-hydroxypyruvate <=> 2-Hydroxy-3-oxopropanoate in the cytosol. hydroxypyruvate isomerase (EC 5.3.1.22), encoded by ECSTECH18_RS24900 or ECSTECH18_RS03450.
- 2-Hydroxy-3-oxopropanoate + H+ + NADH => D-glycerate + NAD+ in the cytosol. tartronate semialdehyde reductase irreversible, encoded by ECSTECH18_RS24895 or ECSTECH18_RS09755.
- 2-Hydroxy-3-oxopropanoate + H+ + NADPH <=> D-glycerate + NADP+ in the cytosol. tartronate semialdehyde reductase, NADP (EC 1.1.1.60), encoded by ECSTECH18_RS09755 or ECSTECH18_RS24895.
- CoA + H+ + L-malate <=> Acetyl-CoA + glyoxylate + H2O in the cytosol. Glyoxylate synthase, reversible (EC 2.3.3.9), encoded by 754088.3.3663_45.peg or 754088.3.4824_44.peg.
- glycolate + Ubiquinone-8 => glyoxylate + Ubiquinol-8 in the cytosol. Glycolate oxidase (EC 1.1.3.15), encoded by ECSTECH18_RS14165 and ECSTECH18_RS14170 and ECSTECH18_RS14160.
- glycolate + Menaquinone 8 => glyoxylate + Menaquinol 8 in the cytosol. Glycolate oxidase (EC 1.1.3.15), encoded by ECSTECH18_RS14165 and ECSTECH18_RS14170 and ECSTECH18_RS14160.
- 2-Demethylmenaquinone 8 + glycolate => 2-Demethylmenaquinol 8 + glyoxylate in the cytosol. Glycolate oxidase (EC 1.1.3.15), encoded by ECSTECH18_RS14165 and ECSTECH18_RS14160 and ECSTECH18_RS14170.
- H+ + (S)-lactaldehyde + NADH <=> (S)-propane-1,2-diol + NAD+ in the cytosol. lacaldehyde reductase (S-propane-1,2-diol forming) (EC 1.1.1.77), encoded by ECSTECH18_RS03120.
- 2-phosphonatoglycolate(3-) + H2O => glycolate + phosphate in the cytosol. Phosphoglycolate Phosphatase (EC 3.1.3.18), encoded by ECSTECH18_RS20370.
- H+ + L-tartrate => CO2 + D-glycerate in the cytosol. (R,R)-tartrate carboxy-lyase (D-glycerate-forming), irreversible, encoded by ECSTECH18_RS12365 and ECSTECH18_RS12365.
- L-tartrate => H2O + Oxaloacetate in the cytosol. L(+)-tartrate dehydratase (EC 4.2.1.32), encoded by ECSTECH18_RS14630 or ECSTECH18_RS14625.
- NAD+ + L-tartrate <=> H+ + NADH + Oxaloglycolate in the cytosol. tartrate dehydrogenase (EC 1.1.1.93), encoded by ECSTECH18_RS12365 and ECSTECH18_RS12365.
- NAD+ + meso-Tartrate <=> H+ + NADH + Oxaloglycolate in the cytosol. meso-Tartaric acid:NAD+ oxidoreductase (EC 1.1.1.93), encoded by ECSTECH18_RS12365 and ECSTECH18_RS12365.

Genes: ECSTECH18_RS05900, ECSTECH18_RS05890, ECSTECH18_RS05885, ECSTECH18_RS05895, ECSTECH18_RS06030, ECSTECH18_RS22095, ECSTECH18_RS22090, ECSTECH18_RS22105, ECSTECH18_RS22100, ECSTECH18_RS22080, ECSTECH18_RS05560, ECSTECH18_RS24905, 754088.3.3663_45.peg, 754088.3.4824_44.peg, ECSTECH18_RS14170, ECSTECH18_RS14165, ECSTECH18_RS14160, ECSTECH18_RS24900, ECSTECH18_RS03450, ECSTECH18_RS03120, ECSTECH18_RS20370, ECSTECH18_RS12365, ECSTECH18_RS14630, ECSTECH18_RS14625, ECSTECH18_RS24895, ECSTECH18_RS09755